matlab (sysbiolux/ISB705MetabolicNetworkModeling): Pyrimidine catabolism
Organism: Homo sapiens
9 reactions and 16 genes.

- H2O + Dihydrouracil -> Hydrogen Ion + Ureidopropionic acid in the cytosol. "Dihydropyrimidinase (5, 6-Dihydrouracil)" (EC 3.5.2.2), encoded by DPYS or DPYSL3 or DPYSL2.
- 2 Hydrogen Ion + H2O + Ureidopropionic acid -> CO2 + Ammonia + beta-Alanine in the cytosol. B-Ureidopropionase (EC 3.5.1.6), encoded by UPB1.
- NADP + Dihydrouracil <-> Hydrogen Ion + NADPH + Uracil in the cytosol. Dihydrouracil Dehydrogenase (NADP) (EC 1.3.1.2), encoded by DPYD.
- Hydrogen Ion + H2O + Cytosine -> Ammonia + Uracil in the cytosol. Cytosine Deaminase (EC 3.5.4.1), no gene assigned.
- Phosphate + Uridine <-> Uracil + Ribose 1-phosphate in the cytosol. Pyrimidine-Nucleoside Phosphorylase (Uracil) (EC 2.4.2.2, 2.4.2.3), encoded by UPP1 or UPP2 or UPP1.
- Hydrogen Ion + H2O + dCMP <-> Ammonia + dUMP in the cytosol. DCMP Deaminase (EC 3.5.4.12), encoded by DCTD.
- Phosphate + Thymidine <-> Thymine + Deoxyribose 1-phosphate in the cytosol. Thymidine Phosphorylase (EC 2.4.2.2, 2.4.2.4), encoded by TYMP.
- ATP + Deoxycytidine -> Hydrogen Ion + ADP + dCMP in the cytosol. ATP:Deoxycitidine 5-Phosphotransferase (EC 2.7.1.74), encoded by DCK.
- H2O + dCMP -> Phosphate + Deoxycytidine in the cytosol. 5'-Nucleotidase (dCMP) (EC 3.1.3.5, 3.1.3.89), encoded by NT5C1B or NT5C or NT5C1B or GUCA1A or NT5C1A or NT5C3A or NT5E.